De Novo Triacylglycerol Biosynthesis TG(14:1(9Z)/18:3(6Z,9Z,12Z)/22:0) (SMP0073294, PW074310)

Organism: Bos taurus
Category: Metabolic

Description:
A triglyceride (TG, triacylglycerol, TAG, or triacylglyceride) is an ester derived from glycerol and three fatty acids. Triglycerides are the main constituents of body fat in humans and other animals, as well as vegetable fat. They are also present in the blood to enable the bidirectional transference of adipose fat and blood glucose from the liver, and are a major component of human skin oils (Wikipedia). De novo biosynthesis of triglycerides is also known as the phosphatidic acid pathway, and it is mainly associated with the liver and adipose tissue. All membrane-localized enzymes are coloured dark green in the image. First, dihydroxyacetone phosphate (or glycerone phosphate) from glycolysis is used by the cytosolic enzyme glycerol-3-phosphate dehydrogenase [NAD(+)] to synthesize sn-glycerol 3-phosphate. Second, the mitochondrial outer membrane enzyme glycerol-3-phosphate acyltransferase esterifies an acyl-group to the sn-1 position of sn-glycerol 3-phosphate to form 1-acyl-sn-glycerol 3-phosphate (lysophosphatidic acid or LPA). The next three steps are localized to the endoplasmic reticulum membrane. The enzyme 1-acyl-sn-glycerol-3-phosphate acyltransferase converts LPA into phosphatidic acid (1,2-diacyl-sn-glycerol 3-phosphate) by esterifying an acyl-group to the sn-2 position of the glycerol backbone. Next, magnesium-dependent phosphatidate phosphatase catalyzes the conversion of phosphatidic acid into diacylglycerol. Last, the enzyme diacylglycerol O-acyltransferase synthesizes triacylglycerol from diacylglycerol and a fatty acyl-CoA.

Steps:
1. NADH + Dihydroxyacetone phosphate + Hydrogen Ion => NAD + Glycerol 3-phosphate; catalysed by Glycerol-3-phosphate dehydrogenase [NAD(+)], cytoplasmic (GPD1)
2. Myristoleoyl-CoA + Glycerol 3-phosphate => Coenzyme A + LPA(14:1(9Z)/0:0); catalysed by Dihydroxyacetone phosphate acyltransferase (GNPAT)
3. Transport: LPA(14:1(9Z)/0:0) [Mitochondrial Outer Membrane] => LPA(14:1(9Z)/0:0) [Endoplasmic Reticulum Membrane]
4. gamma-Linolenoyl-CoA + LPA(14:1(9Z)/0:0) => Coenzyme A + PA(14:1(9Z)/18:3(6Z,9Z,12Z)); catalysed by 1-acyl-sn-glycerol-3-phosphate acyltransferase alpha (AGPAT1)
5. Water + PA(14:1(9Z)/18:3(6Z,9Z,12Z)) => DG(14:1(9Z)/18:3(6Z,9Z,12Z)/0:0) + Phosphate; catalysed by Lipin 1 (LPIN1)
6. DG(14:1(9Z)/18:3(6Z,9Z,12Z)/0:0) + Docosanoyl-CoA => Coenzyme A + TG(14:1(9Z)/18:3(6Z,9Z,12Z)/22:0); catalysed by Diacylglycerol O-acyltransferase 1 (DGAT1)

Linked pathways:
Glycolysis via Dihydroxyacetone phosphate

Proteins:
Glycerol-3-phosphate dehydrogenase [NAD(+)], cytoplasmic (GPD1, Q5EA88); Dihydroxyacetone phosphate acyltransferase (GNPAT, A4IF87); Lipin 1 (LPIN1, E1BPE8); Diacylglycerol O-acyltransferase 1 (DGAT1, Q8MK44); 1-acyl-sn-glycerol-3-phosphate acyltransferase alpha (AGPAT1, Q95JH2)

Metabolites:
Coenzyme A; DG(14:1(9Z)/18:3(6Z,9Z,12Z)/0:0); Dihydroxyacetone phosphate; Docosanoyl-CoA; Glycerol 3-phosphate; Hydrogen Ion; LPA(14:1(9Z)/0:0); Myristoleoyl-CoA; NAD; NADH; PA(14:1(9Z)/18:3(6Z,9Z,12Z)); Phosphate; TG(14:1(9Z)/18:3(6Z,9Z,12Z)/22:0); Water; gamma-Linolenoyl-CoA

References:
PMID 8944226